Biomass in an organism or community that the file does not name (part 1 of 2)
Subsystem of iRC1080-Chapman3 (JamesOrr270/computational_approaches_to_biology), a genome-scale metabolic model of an organism or community that the file does not name. It holds 3 reactions.

1. Biomass (autotrophic) (Biomass_Chlamy_auto)
   0.0370622 Acetate [cytosol] + 0.000504182 alpha-Carotene [chloroplast] + 0.273747 L-Alanine [cytosol] + 0.000100836 Antheraxanthin [thylakoid Lumen] + 0.524141 L-Arabinose [cytosol] + 0.150197 L-Arginine [cytosol] + 0.067831 L-Asparagine [cytosol] + 0.067831 L-Aspartate [cytosol] + 0.001185 2'-O-all-cis-5,9,12,15-octadecatetraenoyl-sulfoquinovosyldiacylglycerol (2'-18:4(5,9,12,15)/18:1(11Z)/16:0) [cytosol] + 0.001185 2'-O-all-cis-5,9,12,15-octadecatetraenoyl-sulfoquinovosyldiacylglycerol (2'-18:4(5,9,12,15)/18:1(9Z)/16:0) [cytosol] + 0.00118721 2'-O-all-cis-5,9,12,15-octadecatetraenoyl-sulfoquinovosyldiacylglycerol (2'-18:4(5,9,12,15)/18:2(9Z,12Z)/16:0) [cytosol] + 0.00118944 2'-O-all-cis-5,9,12,15-octadecatetraenoyl-sulfoquinovosyldiacylglycerol (2'-18:4(5,9,12,15)/18:3(9Z,12Z,15Z)/16:0) [cytosol] + 0.00118279 2'-O-all-cis-5,9,12-octadecatrienoyl-sulfoquinovosyldiacylglycerol (2'-18:3(5,9,12)/18:1(11Z)/16:0) [cytosol] + 0.00118279 2'-O-all-cis-5,9,12-octadecatrienoyl-sulfoquinovosyldiacylglycerol (2'-18:3(5,9,12)/18:1(9Z)/16:0) [cytosol] + 0.001185 2'-O-all-cis-5,9,12-octadecatrienoyl-sulfoquinovosyldiacylglycerol (2'-18:3(5,9,12)/18:2(9Z,12Z)/16:0) [cytosol] + 0.00118722 2'-O-all-cis-5,9,12-octadecatrienoyl-sulfoquinovosyldiacylglycerol (2'-18:3(5,9,12)/18:3(9Z,12Z,15Z)/16:0) [cytosol] + 29.9486 ATP [cytosol] + 0.0252635 Butyrate (n-C4:0) [cytosol] + 0.00141171 beta-Carotene [thylakoid Lumen] + 0.0100836 Chlorophyll a [thylakoid Lumen] + 0.0165469 Chlorophyll b [thylakoid Lumen] + 0.104206 CTP [cytosol] + 0.00242254 L-Cysteine [cytosol] + 0.00217969 dATP [cytosol] + 0.00387501 dCTP [cytosol] + 0.0017281 Digalactosyldiacylglycerol (1-(9Z)-octadecenoyl,2-hexadecanoyl, 18:1(9Z)/16:0) [chloroplast] + 0.000299752 Digalactosyldiacylglycerol (1-(9Z)-octadecenoyl,2-(7Z)-hexadecenoyl, 18:1(9Z)/16:1(7Z)) [chloroplast] + 0.000299752 Digalactosyldiacylglycerol (1-(9Z)-octadecenoyl,2-(9Z)-hexadecenoyl, 18:1(9Z)/16:1(9Z)) [chloroplast] + 0.000400552 Digalactosyldiacylglycerol (1-(9Z)-octadecenoyl,2-(7Z,10Z)-hexadecadienoyl, 18:1(9Z)/16:2(7Z,10Z)) [chloroplast] + 0.000200717 Digalactosyldiacylglycerol (1-(9Z)-octadecenoyl,2-(4Z,7Z,10Z)-hexadecatrienoyl, 18:1(9Z)/16:3(4Z,7Z,10Z)) [chloroplast] + 0.000200717 Digalactosyldiacylglycerol (1-(9Z)-octadecenoyl,2-(7Z,10Z,13Z)-hexadecatrienoyl, 18:1(9Z)/16:3(7Z,10Z,13Z)) [chloroplast] + 0.00333054 Digalactosyldiacylglycerol (1-(9Z,12Z)-octadecadienoyl,2-hexadecanoyl, 18:2(9Z,12Z)/16:0) [chloroplast] + 0.00030041 Digalactosyldiacylglycerol (1-(9Z,12Z)-octadecadienoyl,2-(7Z)-hexadecenoyl, 18:2(9Z,12Z)/16:1(7Z)) [chloroplast] + 0.00030041 Digalactosyldiacylglycerol (1-(9Z,12Z)-octadecadienoyl,2-(9Z)-hexadecenoyl, 18:2(9Z,12Z)/16:1(9Z)) [chloroplast] + 0.000535244 Digalactosyldiacylglycerol (1-(9Z,12Z)-octadecadienoyl,2-(7Z,10Z)-hexadecadienoyl, 18:2(9Z,12Z)/16:2(7Z,10Z)) [chloroplast] + 0.000268213 Digalactosyldiacylglycerol (1-(9Z,12Z)-octadecadienoyl,2-(4Z,7Z,10Z)-hexadecatrienoyl, 18:2(9Z,12Z)/16:3(4Z,7Z,10Z)) [chloroplast] + 0.000268213 Digalactosyldiacylglycerol (1-(9Z,12Z)-octadecadienoyl,2-(7Z,10Z,13Z)-hexadecatrienoyl, 18:2(9Z,12Z)/16:3(7Z,10Z,13Z)) [chloroplast] + 0.00240328 Digalactosyldiacylglycerol (1-(9Z,12Z,15Z)-octadecatrienoyl,2-hexadecanoyl, 18:3(9Z,12Z,15Z)/16:0) [chloroplast] + 0.000536431 Digalactosyldiacylglycerol (1-(9Z,12Z,15Z)-octadecatrienoyl,2-(7Z,10Z)-hexadecadienoyl, 18:3(9Z,12Z,15Z)/16:2(7Z,10Z)) [chloroplast] + 0.000739223 Digalactosyldiacylglycerol (1-(9Z,12Z,15Z)-octadecatrienoyl,2-(4Z,7Z,10Z)-hexadecatrienoyl, 18:3(9Z,12Z,15Z)/16:3(4Z,7Z,10Z)) [chloroplast] + 0.000739223 Digalactosyldiacylglycerol (1-(9Z,12Z,15Z)-octadecatrienoyl,2-(7Z,10Z,13Z)-hexadecatrienoyl, 18:3(9Z,12Z,15Z)/16:3(7Z,10Z,13Z)) [chloroplast] + 0.000269407 Digalactosyldiacylglycerol (1-(9Z,12Z,15Z)-octadecatrienoyl,2-(4Z,7Z,10Z,13Z)-hexadecatetraenoyl, 18:3(9Z,12Z,15Z)/16:4(4Z,7Z,10Z,13Z)) [chloroplast] + 0.00387501 dGTP [cytosol] + 7.6956e-05 diacylglyceryl-N,N,N-trimethylhomoserine (16:0/18:1(11Z)) [cytosol] + 7.6956e-05 diacylglyceryl-N,N,N-trimethylhomoserine (16:0/18:1(9Z)) [cytosol] + 0.00111119 diacylglyceryl-N,N,N-trimethylhomoserine (16:0/18:2(9Z,12Z)) [cytosol] + 0.00389987 diacylglyceryl-N,N,N-trimethylhomoserine (16:0/18:3(5Z,9Z,12Z)) [cytosol] + 0.00209495 diacylglyceryl-N,N,N-trimethylhomoserine (16:0/18:4(5Z,9Z,12Z,15Z)) [cytosol] + 7.43346e-05 diacylglyceryl-N,N,N-trimethylhomoserine (18:1(11Z)/18:1(11Z)) [cytosol] + 7.43346e-05 diacylglyceryl-N,N,N-trimethylhomoserine (18:1(11Z)/18:1(9Z)) [cytosol] + 0.000201233 diacylglyceryl-N,N,N-trimethylhomoserine (18:1(11Z)/18:2(9Z,12Z)) [cytosol] + 0.000403535 diacylglyceryl-N,N,N-trimethylhomoserine (18:1(11Z)/18:3(5Z,9Z,12Z)) [cytosol] + 0.000269737 diacylglyceryl-N,N,N-trimethylhomoserine (18:1(11Z)/18:4(5Z,9Z,12Z,15Z)) [cytosol] + 7.43346e-05 diacylglyceryl-N,N,N-trimethylhomoserine (18:1(9Z)/18:1(11Z)) [cytosol] + 7.43346e-05 diacylglyceryl-N,N,N-trimethylhomoserine (18:1(9Z)/18:1(9Z)) [cytosol] + 0.000201233 diacylglyceryl-N,N,N-trimethylhomoserine (18:1(9Z)/18:2(9Z,12Z)) [cytosol] + 0.000403535 diacylglyceryl-N,N,N-trimethylhomoserine (18:1(9Z)/18:3(5Z,9Z,12Z)) [cytosol] + 0.000269737 diacylglyceryl-N,N,N-trimethylhomoserine (18:1(9Z)/18:4(5Z,9Z,12Z,15Z)) [cytosol] + 7.45306e-05 diacylglyceryl-N,N,N-trimethylhomoserine (18:2(9Z,12Z)/18:1(11Z)) [cytosol] + 7.45306e-05 diacylglyceryl-N,N,N-trimethylhomoserine (18:2(9Z,12Z)/18:1(9Z)) [cytosol] + 0.00040353 diacylglyceryl-N,N,N-trimethylhomoserine (18:2(9Z,12Z)/18:2(9Z,12Z)) [cytosol] + 0.00161842 diacylglyceryl-N,N,N-trimethylhomoserine (18:2(9Z,12Z)/18:3(5Z,9Z,12Z)) [cytosol] + 7.5126e-05 diacylglyceryl-N,N,N-trimethylhomoserine (18:2(9Z,12Z)/18:4(5Z,9Z,12Z,15Z)) [cytosol] + 0.000336279 diacylglyceryl-N,N,N-trimethylhomoserine (18:3(9Z,12Z,15Z)/18:1(11Z)) [cytosol] + 0.000336279 diacylglyceryl-N,N,N-trimethylhomoserine (18:3(9Z,12Z,15Z)/18:1(9Z)) [cytosol] + 0.00108183 diacylglyceryl-N,N,N-trimethylhomoserine (18:3(9Z,12Z,15Z)/18:3(5Z,9Z,12Z)) [cytosol] + 0.000406767 diacylglyceryl-N,N,N-trimethylhomoserine (18:3(9Z,12Z,15Z)/18:4(5Z,9Z,12Z,15Z)) [cytosol] + 0.00217969 dTTP [cytosol] + 0.696996 D-Galactose [cytosol] + 0.081155 L-Glutamine [cytosol] + 0.081155 L-Glutamate [cytosol] + 0.102958 Glycine [cytosol] + 0.0120835 Glycerol [cytosol] + 0.104206 GTP [cytosol] + 29.89 H2O [cytosol] + 0.00121127 L-Histidine [cytosol] + 0.0327043 L-Isoleucine [cytosol] + 0.0823663 L-Leucine [cytosol] + 0.000655436 Loroxanthin [thylakoid Lumen] + 0.00126045 Lutein [thylakoid Lumen] + 0.018169 L-Lysine [cytosol] + 0.328363 D-Mannose [cytosol] + 0.00242254 L-Methionine [cytosol] + 0.000200493 Monogalactosyldiacylglycerol (1-(9Z,12Z)-octadecadienoyl,2-hexadecanoyl, 18:2(9Z,12Z)/16:0) [chloroplast] + 0.00020103 Monogalactosyldiacylglycerol (1-(9Z,12Z)-octadecadienoyl,2-(7Z)-hexadecenoyl, 18:2(9Z,12Z)/16:1(7Z)) [chloroplast] + 0.00020103 Monogalactosyldiacylglycerol (1-(9Z,12Z)-octadecadienoyl,2-(9Z)-hexadecenoyl, 18:2(9Z,12Z)/16:1(9Z)) [chloroplast] + 0.000403142 Monogalactosyldiacylglycerol (1-(9Z,12Z)-octadecadienoyl,2-(7Z,10Z)-hexadecadienoyl, 18:2(9Z,12Z)/16:2(7Z,10Z)) [chloroplast] + 0.000404224 Monogalactosyldiacylglycerol (1-(9Z,12Z)-octadecadienoyl,2-(4Z,7Z,10Z)-hexadecatrienoyl, 18:2(9Z,12Z)/16:3(4Z,7Z,10Z)) [chloroplast] + 0.000404224 Monogalactosyldiacylglycerol (1-(9Z,12Z)-octadecadienoyl,2-(7Z,10Z,13Z)-hexadecatrienoyl, 18:2(9Z,12Z)/16:3(7Z,10Z,13Z)) [chloroplast] + 0.00324254 Monogalactosyldiacylglycerol (1-(9Z,12Z)-octadecadienoyl,2-(4Z,7Z,10Z,13Z)-hexadecatetraenoyl, 18:2(9Z,12Z)/16:4(4Z,7Z,10Z,13Z)) [chloroplast] + 0.00020103 Monogalactosyldiacylglycerol (1-(9Z,12Z,15Z)-octadecatrienoyl,2-hexadecanoyl, 18:3(9Z,12Z,15Z)/16:0) [chloroplast] + 0.00040423 Monogalactosyldiacylglycerol (1-(9Z,12Z,15Z)-octadecatrienoyl,2-(7Z,10Z)-hexadecadienoyl, 18:3(9Z,12Z,15Z)/16:2(7Z,10Z)) [chloroplast] + 0.00324254 Monogalactosyldiacylglycerol (1-(9Z,12Z,15Z)-octadecatrienoyl,2-(4Z,7Z,10Z)-hexadecatrienoyl, 18:3(9Z,12Z,15Z)/16:3(4Z,7Z,10Z)) [chloroplast] + 0.00324254 Monogalactosyldiacylglycerol (1-(9Z,12Z,15Z)-octadecatrienoyl,2-(7Z,10Z,13Z)-hexadecatrienoyl, 18:3(9Z,12Z,15Z)/16:3(7Z,10Z,13Z)) [chloroplast] + 0.0284491 Monogalactosyldiacylglycerol (1-(9Z,12Z,15Z)-octadecatrienoyl,2-(4Z,7Z,10Z,13Z)-hexadecatetraenoyl, 18:3(9Z,12Z,15Z)/16:4(4Z,7Z,10Z,13Z)) [chloroplast] + 0.0005546 Neoxanthin [thylakoid Lumen] + 0.00191944 1-Phosphatidyl-D-myo-inositol (1-(11Z)-octadecenoyl,2-hexadecanoyl, 18:1(11Z)/16:0) [cytosol] + 0.000258387 1-Phosphatidyl-D-myo-inositol (1-(9Z)-octadecenoyl,2-hexadecanoyl, 18:1(9Z)/16:0) [cytosol] + 0.00234571 phosphatidylethanolamine (18:0/18:3(5Z,9Z,12Z)) [cytosol] + 0.000653357 phosphatidylethanolamine (18:0/18:4(5Z,9Z,12Z,15Z)) [cytosol] + 0.00310733 phosphatidylethanolamine (18:1(11Z)/18:3(5Z,9Z,12Z)) [cytosol] + 0.000127175 phosphatidylethanolamine (18:1(11Z)/18:4(5Z,9Z,12Z,15Z)) [cytosol] + 9.41615e-05 phosphatidylethanolamine (18:1(9Z)/18:3(5Z,9Z,12Z)) [cytosol] + 3.85379e-06 phosphatidylethanolamine (18:1(9Z)/18:4(5Z,9Z,12Z,15Z)) [cytosol] + 0.000196544 phosphatidylethanolamine (18:2(9Z,12Z)/18:3(5Z,9Z,12Z)) [cytosol] + 0.000611114 Phosphatidylglycerol (1-(11Z)-octadecenoyl,2-hexadecanoyl, 18:1(11Z)/16:0) [chloroplast] + 0.000449362 Phosphatidylglycerol (1-(11Z)-octadecenoyl,2-(3E)-hexadecenoyl, 18:1(11Z)/16:1(3E)) [chloroplast] + 0.000611114 Phosphatidylglycerol (1-(9Z)-octadecenoyl,2-hexadecanoyl, 18:1(9Z)/16:0) [chloroplast] + 0.000449362 Phosphatidylglycerol (1-(9Z)-octadecenoyl,2-(3E)-hexadecenoyl, 18:1(9Z)/16:1(3E)) [chloroplast] + 0.00073531 Phosphatidylglycerol (1-(9Z,12Z)-octadecadienoyl,2-hexadecanoyl, 18:2(9Z,12Z)/16:0) [chloroplast] + 0.00335883 Phosphatidylglycerol (1-(9Z,12Z)-octadecadienoyl,2-(3E)-hexadecenoyl, 18:2(9Z,12Z)/16:1(3E)) [chloroplast] + 0.000737304 Phosphatidylglycerol (1-(9Z,12Z,15Z)-octadecatrienoyl,2-hexadecanoyl, 18:3(9Z,12Z,15Z)/16:0) [chloroplast] + 0.00123218 Phosphatidylglycerol (1-(9Z,12Z,15Z)-octadecatrienoyl,2-(3E)-hexadecenoyl, 18:3(9Z,12Z,15Z)/16:1(3E)) [chloroplast] + 0.0339155 L-Phenylalanine [cytosol] + 0.030046 Propionate (n-C3:0) [cytosol] + 0.0472395 L-Proline [cytosol] + 1.03784e-06 Rhodopsin [eyespot] + 0.0205916 L-Serine [cytosol] + 0.00244536 Sulfoquinovosyldiacylglycerol (dihexadecanoyl, n-C16:0) [chloroplast] + 0.000483215 Sulfoquinovosyldiacylglycerol (1-(11Z)-octadecenoyl,2-hexadecanoyl, 18:1(11Z)/16:0) [chloroplast] + 0.000483215 Sulfoquinovosyldiacylglycerol (1-(9Z)-octadecenoyl,2-hexadecanoyl, 18:1(9Z)/16:0) [chloroplast] + 0.000726603 Sulfoquinovosyldiacylglycerol (1-(9Z,12Z)-octadecadienoyl,2-hexadecanoyl, 18:2(9Z,12Z)/16:0) [chloroplast] + 0.000776961 Sulfoquinovosyldiacylglycerol (1-(9Z,12Z,15Z)-octadecatrienoyl,2-hexadecanoyl, 18:3(9Z,12Z,15Z)/16:0) [chloroplast] + 0.00640793 starch n=300 repeat units (80 repeat units amylose, 220 repeat units amylopectin, corresponds to maize starch) [chloroplast] + 0.00132863 Triacylglycerol (16:0/18:1(11Z)/16:0) [cytosol] + 0.00128536 Triacylglycerol (16:0/18:1(11Z)/18:0) [cytosol] + 0.00128838 Triacylglycerol (16:0/18:1(11Z)/18:1(11Z)) [cytosol] + 0.00128838 Triacylglycerol (16:0/18:1(11Z)/18:1(9Z)) [cytosol] + 0.00129445 Triacylglycerol (16:0/18:1(11Z)/18:3(5Z,9Z,12Z)) [cytosol] + 0.0012975 Triacylglycerol (16:0/18:1(11Z)/18:4(5Z,9Z,12Z,15Z)) [cytosol] + 0.00132863 Triacylglycerol (16:0/18:1(9Z)/16:0) [cytosol] + 0.00128536 Triacylglycerol (16:0/18:1(9Z)/18:0) [cytosol] + 0.00128838 Triacylglycerol (16:0/18:1(9Z)/18:1(11Z)) [cytosol] + 0.00128838 Triacylglycerol (16:0/18:1(9Z)/18:1(9Z)) [cytosol] + 0.00129445 Triacylglycerol (16:0/18:1(9Z)/18:3(5Z,9Z,12Z)) [cytosol] + 0.0012975 Triacylglycerol (16:0/18:1(9Z)/18:4(5Z,9Z,12Z,15Z)) [cytosol] + 0.00128536 Triacylglycerol (18:0/18:1(9Z)/16:0) [cytosol] + 0.00124483 Triacylglycerol (18:0/18:1(9Z)/18:0) [cytosol] + 0.00124766 Triacylglycerol (18:0/18:1(9Z)/18:1(11Z)) [cytosol] + 0.00124766 Triacylglycerol (18:0/18:1(9Z)/18:1(9Z)) [cytosol] + 0.00125335 Triacylglycerol (18:0/18:1(9Z)/18:3(5Z,9Z,12Z)) [cytosol] + 0.00125621 Triacylglycerol (18:0/18:1(9Z)/18:4(5Z,9Z,12Z,15Z)) [cytosol] + 0.00128838 Triacylglycerol (18:1(11Z)/18:1(11Z)/16:0) [cytosol] + 0.00124766 Triacylglycerol (18:1(11Z)/18:1(11Z)/18:0) [cytosol] + 0.00125051 Triacylglycerol (18:1(11Z)/18:1(11Z)/18:1(11Z)) [cytosol] + 0.00125051 Triacylglycerol (18:1(11Z)/18:1(11Z)/18:1(9Z)) [cytosol] + 0.00125622 Triacylglycerol (18:1(11Z)/18:1(11Z)/18:3(5Z,9Z,12Z)) [cytosol] + 0.0012591 Triacylglycerol (18:1(11Z)/18:1(11Z)/18:4(5Z,9Z,12Z,15Z)) [cytosol] + 0.00128838 Triacylglycerol (18:1(11Z)/18:1(9Z)/16:0) [cytosol] + 0.00124766 Triacylglycerol (18:1(11Z)/18:1(9Z)/18:0) [cytosol] + 0.00125051 Triacylglycerol (18:1(11Z)/18:1(9Z)/18:1(11Z)) [cytosol] + 0.00125051 Triacylglycerol (18:1(11Z)/18:1(9Z)/18:1(9Z)) [cytosol] + 0.00125622 Triacylglycerol (18:1(11Z)/18:1(9Z)/18:3(5Z,9Z,12Z)) [cytosol] + 0.0012591 Triacylglycerol (18:1(11Z)/18:1(9Z)/18:4(5Z,9Z,12Z,15Z)) [cytosol] + 0.00128838 Triacylglycerol (18:1(9Z)/18:1(11Z)/16:0) [cytosol] + 0.00124766 Triacylglycerol (18:1(9Z)/18:1(11Z)/18:0) [cytosol] + 0.00125051 Triacylglycerol (18:1(9Z)/18:1(11Z)/18:1(11Z)) [cytosol] + 0.00125051 Triacylglycerol (18:1(9Z)/18:1(11Z)/18:1(9Z)) [cytosol] + 0.00125622 Triacylglycerol (18:1(9Z)/18:1(11Z)/18:3(5Z,9Z,12Z)) [cytosol] + 0.0012591 Triacylglycerol (18:1(9Z)/18:1(11Z)/18:4(5Z,9Z,12Z,15Z)) [cytosol] + 0.00128838 Triacylglycerol (18:1(9Z)/18:1(9Z)/16:0) [cytosol] + 0.00124766 Triacylglycerol (18:1(9Z)/18:1(9Z)/18:0) [cytosol] + 0.00125051 Triacylglycerol (18:1(9Z)/18:1(9Z)/18:1(11Z)) [cytosol] + 0.00125051 Triacylglycerol (18:1(9Z)/18:1(9Z)/18:1(9Z)) [cytosol] + 0.00125622 Triacylglycerol (18:1(9Z)/18:1(9Z)/18:3(5Z,9Z,12Z)) [cytosol] + 0.0012591 Triacylglycerol (18:1(9Z)/18:1(9Z)/18:4(5Z,9Z,12Z,15Z)) [cytosol] + 0.0823663 L-Threonine [cytosol] + 0.00121127 L-Tryptophan [cytosol] + 0.00121127 L-Tyrosine [cytosol] + 0.0586156 UTP [cytosol] + 0.0593522 L-Valine [cytosol] + 0.000352927 Violaxanthin [thylakoid Lumen] + 0.000302509 Zeaxanthin [thylakoid Lumen] => 29.89 ADP [cytosol] + 29.89 H+ [cytosol] + 29.89 Phosphate [cytosol]

2. Biomass (mixotrophic) (Biomass_Chlamy_mixo)
   0.0370622 Acetate [cytosol] + 3.95421e-06 alpha-Carotene [chloroplast] + 0.279255 L-Alanine [cytosol] + 7.90842e-07 Antheraxanthin [thylakoid Lumen] + 0.524141 L-Arabinose [cytosol] + 0.0936564 L-Arginine [cytosol] + 0.0695384 L-Asparagine [cytosol] + 0.0695384 L-Aspartate [cytosol] + 0.001185 2'-O-all-cis-5,9,12,15-octadecatetraenoyl-sulfoquinovosyldiacylglycerol (2'-18:4(5,9,12,15)/18:1(11Z)/16:0) [cytosol] + 0.001185 2'-O-all-cis-5,9,12,15-octadecatetraenoyl-sulfoquinovosyldiacylglycerol (2'-18:4(5,9,12,15)/18:1(9Z)/16:0) [cytosol] + 0.00118721 2'-O-all-cis-5,9,12,15-octadecatetraenoyl-sulfoquinovosyldiacylglycerol (2'-18:4(5,9,12,15)/18:2(9Z,12Z)/16:0) [cytosol] + 0.00118944 2'-O-all-cis-5,9,12,15-octadecatetraenoyl-sulfoquinovosyldiacylglycerol (2'-18:4(5,9,12,15)/18:3(9Z,12Z,15Z)/16:0) [cytosol] + 0.00118279 2'-O-all-cis-5,9,12-octadecatrienoyl-sulfoquinovosyldiacylglycerol (2'-18:3(5,9,12)/18:1(11Z)/16:0) [cytosol] + 0.00118279 2'-O-all-cis-5,9,12-octadecatrienoyl-sulfoquinovosyldiacylglycerol (2'-18:3(5,9,12)/18:1(9Z)/16:0) [cytosol] + 0.001185 2'-O-all-cis-5,9,12-octadecatrienoyl-sulfoquinovosyldiacylglycerol (2'-18:3(5,9,12)/18:2(9Z,12Z)/16:0) [cytosol] + 0.00118722 2'-O-all-cis-5,9,12-octadecatrienoyl-sulfoquinovosyldiacylglycerol (2'-18:3(5,9,12)/18:3(9Z,12Z,15Z)/16:0) [cytosol] + 29.9486 ATP [cytosol] + 0.0252635 Butyrate (n-C4:0) [cytosol] + 1.10718e-05 beta-Carotene [thylakoid Lumen] + 0.00784283 Chlorophyll a [thylakoid Lumen] + 0.0143406 Chlorophyll b [thylakoid Lumen] + 0.104206 CTP [cytosol] + 0.0122427 L-Cysteine [cytosol] + 0.00217969 dATP [cytosol] + 0.00387501 dCTP [cytosol] + 0.0017281 Digalactosyldiacylglycerol (1-(9Z)-octadecenoyl,2-hexadecanoyl, 18:1(9Z)/16:0) [chloroplast] + 0.000299752 Digalactosyldiacylglycerol (1-(9Z)-octadecenoyl,2-(7Z)-hexadecenoyl, 18:1(9Z)/16:1(7Z)) [chloroplast] + 0.000299752 Digalactosyldiacylglycerol (1-(9Z)-octadecenoyl,2-(9Z)-hexadecenoyl, 18:1(9Z)/16:1(9Z)) [chloroplast] + 0.000400552 Digalactosyldiacylglycerol (1-(9Z)-octadecenoyl,2-(7Z,10Z)-hexadecadienoyl, 18:1(9Z)/16:2(7Z,10Z)) [chloroplast] + 0.000200717 Digalactosyldiacylglycerol (1-(9Z)-octadecenoyl,2-(4Z,7Z,10Z)-hexadecatrienoyl, 18:1(9Z)/16:3(4Z,7Z,10Z)) [chloroplast] + 0.000200717 Digalactosyldiacylglycerol (1-(9Z)-octadecenoyl,2-(7Z,10Z,13Z)-hexadecatrienoyl, 18:1(9Z)/16:3(7Z,10Z,13Z)) [chloroplast] + 0.00333054 Digalactosyldiacylglycerol (1-(9Z,12Z)-octadecadienoyl,2-hexadecanoyl, 18:2(9Z,12Z)/16:0) [chloroplast] + 0.00030041 Digalactosyldiacylglycerol (1-(9Z,12Z)-octadecadienoyl,2-(7Z)-hexadecenoyl, 18:2(9Z,12Z)/16:1(7Z)) [chloroplast] + 0.00030041 Digalactosyldiacylglycerol (1-(9Z,12Z)-octadecadienoyl,2-(9Z)-hexadecenoyl, 18:2(9Z,12Z)/16:1(9Z)) [chloroplast] + 0.000535244 Digalactosyldiacylglycerol (1-(9Z,12Z)-octadecadienoyl,2-(7Z,10Z)-hexadecadienoyl, 18:2(9Z,12Z)/16:2(7Z,10Z)) [chloroplast] + 0.000268213 Digalactosyldiacylglycerol (1-(9Z,12Z)-octadecadienoyl,2-(4Z,7Z,10Z)-hexadecatrienoyl, 18:2(9Z,12Z)/16:3(4Z,7Z,10Z)) [chloroplast] + 0.000268213 Digalactosyldiacylglycerol (1-(9Z,12Z)-octadecadienoyl,2-(7Z,10Z,13Z)-hexadecatrienoyl, 18:2(9Z,12Z)/16:3(7Z,10Z,13Z)) [chloroplast] + 0.00240328 Digalactosyldiacylglycerol (1-(9Z,12Z,15Z)-octadecatrienoyl,2-hexadecanoyl, 18:3(9Z,12Z,15Z)/16:0) [chloroplast] + 0.000536431 Digalactosyldiacylglycerol (1-(9Z,12Z,15Z)-octadecatrienoyl,2-(7Z,10Z)-hexadecadienoyl, 18:3(9Z,12Z,15Z)/16:2(7Z,10Z)) [chloroplast] + 0.000739223 Digalactosyldiacylglycerol (1-(9Z,12Z,15Z)-octadecatrienoyl,2-(4Z,7Z,10Z)-hexadecatrienoyl, 18:3(9Z,12Z,15Z)/16:3(4Z,7Z,10Z)) [chloroplast] + 0.000739223 Digalactosyldiacylglycerol (1-(9Z,12Z,15Z)-octadecatrienoyl,2-(7Z,10Z,13Z)-hexadecatrienoyl, 18:3(9Z,12Z,15Z)/16:3(7Z,10Z,13Z)) [chloroplast] + 0.000269407 Digalactosyldiacylglycerol (1-(9Z,12Z,15Z)-octadecatrienoyl,2-(4Z,7Z,10Z,13Z)-hexadecatetraenoyl, 18:3(9Z,12Z,15Z)/16:4(4Z,7Z,10Z,13Z)) [chloroplast] + 0.00387501 dGTP [cytosol] + 7.6956e-05 diacylglyceryl-N,N,N-trimethylhomoserine (16:0/18:1(11Z)) [cytosol] + 7.6956e-05 diacylglyceryl-N,N,N-trimethylhomoserine (16:0/18:1(9Z)) [cytosol] + 0.00111119 diacylglyceryl-N,N,N-trimethylhomoserine (16:0/18:2(9Z,12Z)) [cytosol] + 0.00389987 diacylglyceryl-N,N,N-trimethylhomoserine (16:0/18:3(5Z,9Z,12Z)) [cytosol] + 0.00209495 diacylglyceryl-N,N,N-trimethylhomoserine (16:0/18:4(5Z,9Z,12Z,15Z)) [cytosol] + 7.43346e-05 diacylglyceryl-N,N,N-trimethylhomoserine (18:1(11Z)/18:1(11Z)) [cytosol] + 7.43346e-05 diacylglyceryl-N,N,N-trimethylhomoserine (18:1(11Z)/18:1(9Z)) [cytosol] + 0.000201233 diacylglyceryl-N,N,N-trimethylhomoserine (18:1(11Z)/18:2(9Z,12Z)) [cytosol] + 0.000403535 diacylglyceryl-N,N,N-trimethylhomoserine (18:1(11Z)/18:3(5Z,9Z,12Z)) [cytosol] + 0.000269737 diacylglyceryl-N,N,N-trimethylhomoserine (18:1(11Z)/18:4(5Z,9Z,12Z,15Z)) [cytosol] + 7.43346e-05 diacylglyceryl-N,N,N-trimethylhomoserine (18:1(9Z)/18:1(11Z)) [cytosol] + 7.43346e-05 diacylglyceryl-N,N,N-trimethylhomoserine (18:1(9Z)/18:1(9Z)) [cytosol] + 0.000201233 diacylglyceryl-N,N,N-trimethylhomoserine (18:1(9Z)/18:2(9Z,12Z)) [cytosol] + 0.000403535 diacylglyceryl-N,N,N-trimethylhomoserine (18:1(9Z)/18:3(5Z,9Z,12Z)) [cytosol] + 0.000269737 diacylglyceryl-N,N,N-trimethylhomoserine (18:1(9Z)/18:4(5Z,9Z,12Z,15Z)) [cytosol] + 7.45306e-05 diacylglyceryl-N,N,N-trimethylhomoserine (18:2(9Z,12Z)/18:1(11Z)) [cytosol] + 7.45306e-05 diacylglyceryl-N,N,N-trimethylhomoserine (18:2(9Z,12Z)/18:1(9Z)) [cytosol] + 0.00040353 diacylglyceryl-N,N,N-trimethylhomoserine (18:2(9Z,12Z)/18:2(9Z,12Z)) [cytosol] + 0.00161842 diacylglyceryl-N,N,N-trimethylhomoserine (18:2(9Z,12Z)/18:3(5Z,9Z,12Z)) [cytosol] + 7.5126e-05 diacylglyceryl-N,N,N-trimethylhomoserine (18:2(9Z,12Z)/18:4(5Z,9Z,12Z,15Z)) [cytosol] + 0.000336279 diacylglyceryl-N,N,N-trimethylhomoserine (18:3(9Z,12Z,15Z)/18:1(11Z)) [cytosol] + 0.000336279 diacylglyceryl-N,N,N-trimethylhomoserine (18:3(9Z,12Z,15Z)/18:1(9Z)) [cytosol] + 0.00108183 diacylglyceryl-N,N,N-trimethylhomoserine (18:3(9Z,12Z,15Z)/18:3(5Z,9Z,12Z)) [cytosol] + 0.000406767 diacylglyceryl-N,N,N-trimethylhomoserine (18:3(9Z,12Z,15Z)/18:4(5Z,9Z,12Z,15Z)) [cytosol] + 0.00217969 dTTP [cytosol] + 0.696996 D-Galactose [cytosol] + 0.09182 L-Glutamine [cytosol] + 0.09182 L-Glutamate [cytosol] + 0.113857 Glycine [cytosol] + 0.0120835 Glycerol [cytosol] + 0.104206 GTP [cytosol] + 29.89 H2O [cytosol] + 0.0127324 L-Histidine [cytosol] + 0.0379523 L-Isoleucine [cytosol] + 0.0930443 L-Leucine [cytosol] + 5.14047e-06 Loroxanthin [thylakoid Lumen] + 9.88553e-06 Lutein [thylakoid Lumen] + 0.0306067 L-Lysine [cytosol] + 0.328363 D-Mannose [cytosol] + 0.0127324 L-Methionine [cytosol] + 0.000200493 Monogalactosyldiacylglycerol (1-(9Z,12Z)-octadecadienoyl,2-hexadecanoyl, 18:2(9Z,12Z)/16:0) [chloroplast] + 0.00020103 Monogalactosyldiacylglycerol (1-(9Z,12Z)-octadecadienoyl,2-(7Z)-hexadecenoyl, 18:2(9Z,12Z)/16:1(7Z)) [chloroplast] + 0.00020103 Monogalactosyldiacylglycerol (1-(9Z,12Z)-octadecadienoyl,2-(9Z)-hexadecenoyl, 18:2(9Z,12Z)/16:1(9Z)) [chloroplast] + 0.000403142 Monogalactosyldiacylglycerol (1-(9Z,12Z)-octadecadienoyl,2-(7Z,10Z)-hexadecadienoyl, 18:2(9Z,12Z)/16:2(7Z,10Z)) [chloroplast] + 0.000404224 Monogalactosyldiacylglycerol (1-(9Z,12Z)-octadecadienoyl,2-(4Z,7Z,10Z)-hexadecatrienoyl, 18:2(9Z,12Z)/16:3(4Z,7Z,10Z)) [chloroplast] + 0.000404224 Monogalactosyldiacylglycerol (1-(9Z,12Z)-octadecadienoyl,2-(7Z,10Z,13Z)-hexadecatrienoyl, 18:2(9Z,12Z)/16:3(7Z,10Z,13Z)) [chloroplast] + 0.00324254 Monogalactosyldiacylglycerol (1-(9Z,12Z)-octadecadienoyl,2-(4Z,7Z,10Z,13Z)-hexadecatetraenoyl, 18:2(9Z,12Z)/16:4(4Z,7Z,10Z,13Z)) [chloroplast] + 0.00020103 Monogalactosyldiacylglycerol (1-(9Z,12Z,15Z)-octadecatrienoyl,2-hexadecanoyl, 18:3(9Z,12Z,15Z)/16:0) [chloroplast] + 0.00040423 Monogalactosyldiacylglycerol (1-(9Z,12Z,15Z)-octadecatrienoyl,2-(7Z,10Z)-hexadecadienoyl, 18:3(9Z,12Z,15Z)/16:2(7Z,10Z)) [chloroplast] + 0.00324254 Monogalactosyldiacylglycerol (1-(9Z,12Z,15Z)-octadecatrienoyl,2-(4Z,7Z,10Z)-hexadecatrienoyl, 18:3(9Z,12Z,15Z)/16:3(4Z,7Z,10Z)) [chloroplast] + 0.00324254 Monogalactosyldiacylglycerol (1-(9Z,12Z,15Z)-octadecatrienoyl,2-(7Z,10Z,13Z)-hexadecatrienoyl, 18:3(9Z,12Z,15Z)/16:3(7Z,10Z,13Z)) [chloroplast] + 0.0284491 Monogalactosyldiacylglycerol (1-(9Z,12Z,15Z)-octadecatrienoyl,2-(4Z,7Z,10Z,13Z)-hexadecatetraenoyl, 18:3(9Z,12Z,15Z)/16:4(4Z,7Z,10Z,13Z)) [chloroplast] + 4.34963e-06 Neoxanthin [thylakoid Lumen] + 0.00191944 1-Phosphatidyl-D-myo-inositol (1-(11Z)-octadecenoyl,2-hexadecanoyl, 18:1(11Z)/16:0) [cytosol] + 0.000258387 1-Phosphatidyl-D-myo-inositol (1-(9Z)-octadecenoyl,2-hexadecanoyl, 18:1(9Z)/16:0) [cytosol] + 0.00234571 phosphatidylethanolamine (18:0/18:3(5Z,9Z,12Z)) [cytosol] + 0.000653357 phosphatidylethanolamine (18:0/18:4(5Z,9Z,12Z,15Z)) [cytosol] + 0.00310733 phosphatidylethanolamine (18:1(11Z)/18:3(5Z,9Z,12Z)) [cytosol] + 0.000127175 phosphatidylethanolamine (18:1(11Z)/18:4(5Z,9Z,12Z,15Z)) [cytosol] + 9.41615e-05 phosphatidylethanolamine (18:1(9Z)/18:3(5Z,9Z,12Z)) [cytosol] + 3.85379e-06 phosphatidylethanolamine (18:1(9Z)/18:4(5Z,9Z,12Z,15Z)) [cytosol] + 0.000196544 phosphatidylethanolamine (18:2(9Z,12Z)/18:3(5Z,9Z,12Z)) [cytosol] + 0.000611114 Phosphatidylglycerol (1-(11Z)-octadecenoyl,2-hexadecanoyl, 18:1(11Z)/16:0) [chloroplast] + 0.000449362 Phosphatidylglycerol (1-(11Z)-octadecenoyl,2-(3E)-hexadecenoyl, 18:1(11Z)/16:1(3E)) [chloroplast] + 0.000611114 Phosphatidylglycerol (1-(9Z)-octadecenoyl,2-hexadecanoyl, 18:1(9Z)/16:0) [chloroplast] + 0.000449362 Phosphatidylglycerol (1-(9Z)-octadecenoyl,2-(3E)-hexadecenoyl, 18:1(9Z)/16:1(3E)) [chloroplast] + 0.00073531 Phosphatidylglycerol (1-(9Z,12Z)-octadecadienoyl,2-hexadecanoyl, 18:2(9Z,12Z)/16:0) [chloroplast] + 0.00335883 Phosphatidylglycerol (1-(9Z,12Z)-octadecadienoyl,2-(3E)-hexadecenoyl, 18:2(9Z,12Z)/16:1(3E)) [chloroplast] + 0.000737304 Phosphatidylglycerol (1-(9Z,12Z,15Z)-octadecatrienoyl,2-hexadecanoyl, 18:3(9Z,12Z,15Z)/16:0) [chloroplast] + 0.00123218 Phosphatidylglycerol (1-(9Z,12Z,15Z)-octadecatrienoyl,2-(3E)-hexadecenoyl, 18:3(9Z,12Z,15Z)/16:1(3E)) [chloroplast] + 0.0400335 L-Phenylalanine [cytosol] + 0.030046 Propionate (n-C3:0) [cytosol] + 0.0519089 L-Proline [cytosol] + 1.03784e-06 Rhodopsin [eyespot] + 0.0208125 L-Serine [cytosol] + 0.00244536 Sulfoquinovosyldiacylglycerol (dihexadecanoyl, n-C16:0) [chloroplast] + 0.000483215 Sulfoquinovosyldiacylglycerol (1-(11Z)-octadecenoyl,2-hexadecanoyl, 18:1(11Z)/16:0) [chloroplast] + 0.000483215 Sulfoquinovosyldiacylglycerol (1-(9Z)-octadecenoyl,2-hexadecanoyl, 18:1(9Z)/16:0) [chloroplast] + 0.000726603 Sulfoquinovosyldiacylglycerol (1-(9Z,12Z)-octadecadienoyl,2-hexadecanoyl, 18:2(9Z,12Z)/16:0) [chloroplast] + 0.000776961 Sulfoquinovosyldiacylglycerol (1-(9Z,12Z,15Z)-octadecatrienoyl,2-hexadecanoyl, 18:3(9Z,12Z,15Z)/16:0) [chloroplast] + 0.00640793 starch n=300 repeat units (80 repeat units amylose, 220 repeat units amylopectin, corresponds to maize starch) [chloroplast] + 0.00132863 Triacylglycerol (16:0/18:1(11Z)/16:0) [cytosol] + 0.00128536 Triacylglycerol (16:0/18:1(11Z)/18:0) [cytosol] + 0.00128838 Triacylglycerol (16:0/18:1(11Z)/18:1(11Z)) [cytosol] + 0.00128838 Triacylglycerol (16:0/18:1(11Z)/18:1(9Z)) [cytosol] + 0.00129445 Triacylglycerol (16:0/18:1(11Z)/18:3(5Z,9Z,12Z)) [cytosol] + 0.0012975 Triacylglycerol (16:0/18:1(11Z)/18:4(5Z,9Z,12Z,15Z)) [cytosol] + 0.00132863 Triacylglycerol (16:0/18:1(9Z)/16:0) [cytosol] + 0.00128536 Triacylglycerol (16:0/18:1(9Z)/18:0) [cytosol] + 0.00128838 Triacylglycerol (16:0/18:1(9Z)/18:1(11Z)) [cytosol] + 0.00128838 Triacylglycerol (16:0/18:1(9Z)/18:1(9Z)) [cytosol] + 0.00129445 Triacylglycerol (16:0/18:1(9Z)/18:3(5Z,9Z,12Z)) [cytosol] + 0.0012975 Triacylglycerol (16:0/18:1(9Z)/18:4(5Z,9Z,12Z,15Z)) [cytosol] + 0.00128536 Triacylglycerol (18:0/18:1(9Z)/16:0) [cytosol] + 0.00124483 Triacylglycerol (18:0/18:1(9Z)/18:0) [cytosol] + 0.00124766 Triacylglycerol (18:0/18:1(9Z)/18:1(11Z)) [cytosol] + 0.00124766 Triacylglycerol (18:0/18:1(9Z)/18:1(9Z)) [cytosol] + 0.00125335 Triacylglycerol (18:0/18:1(9Z)/18:3(5Z,9Z,12Z)) [cytosol] + 0.00125621 Triacylglycerol (18:0/18:1(9Z)/18:4(5Z,9Z,12Z,15Z)) [cytosol] + 0.00128838 Triacylglycerol (18:1(11Z)/18:1(11Z)/16:0) [cytosol] + 0.00124766 Triacylglycerol (18:1(11Z)/18:1(11Z)/18:0) [cytosol] + 0.00125051 Triacylglycerol (18:1(11Z)/18:1(11Z)/18:1(11Z)) [cytosol] + 0.00125051 Triacylglycerol (18:1(11Z)/18:1(11Z)/18:1(9Z)) [cytosol] + 0.00125622 Triacylglycerol (18:1(11Z)/18:1(11Z)/18:3(5Z,9Z,12Z)) [cytosol] + 0.0012591 Triacylglycerol (18:1(11Z)/18:1(11Z)/18:4(5Z,9Z,12Z,15Z)) [cytosol] + 0.00128838 Triacylglycerol (18:1(11Z)/18:1(9Z)/16:0) [cytosol] + 0.00124766 Triacylglycerol (18:1(11Z)/18:1(9Z)/18:0) [cytosol] + 0.00125051 Triacylglycerol (18:1(11Z)/18:1(9Z)/18:1(11Z)) [cytosol] + 0.00125051 Triacylglycerol (18:1(11Z)/18:1(9Z)/18:1(9Z)) [cytosol] + 0.00125622 Triacylglycerol (18:1(11Z)/18:1(9Z)/18:3(5Z,9Z,12Z)) [cytosol] + 0.0012591 Triacylglycerol (18:1(11Z)/18:1(9Z)/18:4(5Z,9Z,12Z,15Z)) [cytosol] + 0.00128838 Triacylglycerol (18:1(9Z)/18:1(11Z)/16:0) [cytosol] + 0.00124766 Triacylglycerol (18:1(9Z)/18:1(11Z)/18:0) [cytosol] + 0.00125051 Triacylglycerol (18:1(9Z)/18:1(11Z)/18:1(11Z)) [cytosol] + 0.00125051 Triacylglycerol (18:1(9Z)/18:1(11Z)/18:1(9Z)) [cytosol] + 0.00125622 Triacylglycerol (18:1(9Z)/18:1(11Z)/18:3(5Z,9Z,12Z)) [cytosol] + 0.0012591 Triacylglycerol (18:1(9Z)/18:1(11Z)/18:4(5Z,9Z,12Z,15Z)) [cytosol] + 0.00128838 Triacylglycerol (18:1(9Z)/18:1(9Z)/16:0) [cytosol] + 0.00124766 Triacylglycerol (18:1(9Z)/18:1(9Z)/18:0) [cytosol] + 0.00125051 Triacylglycerol (18:1(9Z)/18:1(9Z)/18:1(11Z)) [cytosol] + 0.00125051 Triacylglycerol (18:1(9Z)/18:1(9Z)/18:1(9Z)) [cytosol] + 0.00125622 Triacylglycerol (18:1(9Z)/18:1(9Z)/18:3(5Z,9Z,12Z)) [cytosol] + 0.0012591 Triacylglycerol (18:1(9Z)/18:1(9Z)/18:4(5Z,9Z,12Z,15Z)) [cytosol] + 0.0345243 L-Threonine [cytosol] + 0.00159155 L-Tryptophan [cytosol] + 0.00159155 L-Tyrosine [cytosol] + 0.0586156 UTP [cytosol] + 0.064274 L-Valine [cytosol] + 2.76795e-06 Violaxanthin [thylakoid Lumen] + 2.37253e-06 Zeaxanthin [thylakoid Lumen] => 29.89 ADP [cytosol] + 29.89 H+ [cytosol] + 29.89 Phosphate [cytosol]